NO3 transport in an organism or community that the file does not name
Subsystem of GCF_964249895.1 (pascalaldo/bigg_models_data), a genome-scale metabolic model of an organism or community that the file does not name. It holds 1 reaction.
The model file names no subsystems; reactions are grouped by the subsystem or pathway that their identifiers have in BiGG, VMH, KEGG or MetaCyc, so a group may be only a fragment of its pathway.

Boundary reactions, extracellular space, both ways: Nitrate.